One subsystem of BIFADO (epalanques/MSBHH), a genome-scale metabolic model of an organism or community that the file does not name: 18 reactions and 16 genes.

reaction | equation | compartment | EC | gene rule | PMID
phenylalanine transaminase | 2-Oxoglutarate_C5H6O5 + L-Phenylalanine_C9H11NO2 ⇌ L-Glutamate_C5H9NO4 + Phenylpyruvate_C9H8O3 | cytosol | - | BIFADO_00411 and BIFADO_02243 | - Closed in the default model.
tyrosine transaminase | 2-Oxoglutarate_C5H6O5 + L-Tyrosine_C9H11NO3 ⇌ L-Glutamate_C5H9NO4 + 3-(4-Hydroxyphenyl)pyruvate_C9H8O4 | cytosol | 2.6.1.1, 2.6.1.5, 2.6.1.57 | BIFADO_00411 and BIFADO_02243 | -
phenylalanine dehydrogenase | H2O_H2O + NAD+_C21H27N7O14P2 + L-Phenylalanine_C9H11NO2 ⇌ H+ + Ammonium_H3N + NADH_C21H29N7O14P2 + Phenylpyruvate_C9H8O3 | cytosol | - | BIFADO_00411 and BIFADO_02243 | -
tryptophan synthase (indoleglycerol phosphate) | L-Serine_C3H7NO3 + C'-(3-Indolyl)-glycerol 3-phosphate_C11H12NO6P → H2O_H2O + Glyceraldehyde 3-phosphate_C3H7O6P + L-Tryptophan_C11H12N2O2 | cytosol | 4.2.1.20 | BIFADO_01209 and BIFADO_01210 | -
3-deoxy-D-arabino-heptulosonate 7-phosphate synthetase | H2O_H2O + Phosphoenolpyruvate_C3H5O6P + D-Erythrose 4-phosphate_C4H9O7P → Phosphate_H3O4P + 2-Dehydro-3-deoxy-D-arabino-heptonate 7-phosphate_C7H13O10P | cytosol | 2.5.1.54 | BIFADO_00511 and BIFADO_00512 | -
3-dehydroquinate synthase | 2-Dehydro-3-deoxy-D-arabino-heptonate 7-phosphate_C7H13O10P → Phosphate_H3O4P + 3-Dehydroquinate_C7H10O6 | cytosol | 4.2.3.4 | BIFADO_01309 | -
3-dehydroquinate dehydratase, irreversible | 3-Dehydroquinate_C7H10O6 → H2O_H2O + 3-Dehydroshikimate_C7H8O5 | cytosol | 4.2.1.10 | BIFADO_01308 | -
shikimate dehydrogenase | H+ + NADPH_C21H30N7O17P3 + 3-Dehydroshikimate_C7H8O5 ⇌ NADP+_C21H28N7O17P3 + Shikimate_C7H10O5 | cytosol | 1.1.1.25 | BIFADO_01145 | -
shikimate kinase | ATP_C10H16N5O13P3 + Shikimate_C7H10O5 → ADP_C10H15N5O10P2 + H+ + Shikimate 5-phosphate_C7H11O8P | cytosol | 2.7.1.71 | BIFADO_01309 | -
3-phosphoshikimate 1-carboxyvinyltransferase | Phosphoenolpyruvate_C3H5O6P + Shikimate 5-phosphate_C7H11O8P ⇌ Phosphate_H3O4P + 5-O-(1-Carboxyvinyl)-3-phosphoshikimate_C10H13O10P | cytosol | 2.5.1.19 | BIFADO_01332 | -
chorismate synthase | 5-O-(1-Carboxyvinyl)-3-phosphoshikimate_C10H13O10P → Phosphate_H3O4P + chorismate_C10H10O6 | cytosol | 4.2.3.5 | BIFADO_01310 | -
anthranilate synthase | L-Glutamine_C5H10N2O3 + chorismate_C10H10O6 → H+ + Pyruvate_C3H4O3 + L-Glutamate_C5H9NO4 + Anthranilate_C7H6NO2 | cytosol | 4.1.3.27 | BIFADO_01211 | -
anthranilate phosphoribosyltransferase | 5-Phospho-alpha-D-ribose 1-diphosphate_C5H13O14P3 + Anthranilate_C7H6NO2 → Diphosphate_H4O7P2 + N-(5-Phospho-D-ribosyl)anthranilate_C12H13NO9P | cytosol | 2.4.2.18 | BIFADO_02110 | -
chorismate mutase | chorismate_C10H10O6 → Prephenate_C10H10O6 | cytosol | 5.4.99.5 | BIFADO_01691 and BIFADO_02166 | -
prephenate dehydrogenase | NAD+_C21H27N7O14P2 + Prephenate_C10H10O6 → CO2_CO2 + NADH_C21H29N7O14P2 + 3-(4-Hydroxyphenyl)pyruvate_C9H8O4 | cytosol | 1.3.1.12 | BIFADO_02165 | -
prephenate dehydratase | H+ + Prephenate_C10H10O6 → H2O_H2O + CO2_CO2 + Phenylpyruvate_C9H8O3 | cytosol | 4.2.1.51 | BIFADO_02166 | -
tryptophan synthase (indoleglycerol phosphate) | C'-(3-Indolyl)-glycerol 3-phosphate_C11H12NO6P → Glyceraldehyde 3-phosphate_C3H7O6P + Indole_C8H7N | cytosol | 4.2.1.20 | BIFADO_01209 and BIFADO_01210 | -
tryptophan synthase (indole) | L-Serine_C3H7NO3 + Indole_C8H7N → H2O_H2O + L-Tryptophan_C11H12N2O2 | cytosol | 4.2.1.20 | BIFADO_01209 and BIFADO_01210 | -

Genes: BIFADO_02110, BIFADO_01211, BIFADO_01691, BIFADO_02166, BIFADO_01310, BIFADO_00511, BIFADO_00512, BIFADO_01309, BIFADO_01308, BIFADO_00411, BIFADO_02243, BIFADO_02165, BIFADO_01332, BIFADO_01145, BIFADO_01209, BIFADO_01210

Subsystem: Tyrosine, Tryptophan, and Phenylalanine